One subsystem of SRR9205879.asm1 (Gibbons-Lab/2021_microbiome_course_data), a genome-scale metabolic model of an organism or community that the file does not name: 3 reactions and 2 genes.
The model file names no subsystems; reactions are grouped by the subsystem or pathway that their identifiers have in BiGG, VMH, KEGG or MetaCyc, so a group may be only a fragment of its pathway.

1. 4 amino 5 hydroxymethyl 2 methylpyrimidine synthetase
   5-amino-1-(5-phospho-D-ribosyl)imidazole + 2 H+ => 4-Amino-5-hydroxymethyl-2-methylpyrimidine + Glycolaldehyde + Phosphate  (cytosol)
   Genes: k141_46_35

2. Thiazole synthesis from xylulose
   L-Cysteine + 1-deoxy-D-xylulose + Oxidized ferredoxin + L-Tyrosine => 4-Hydroxy-benzyl alcohol + 4-Methyl-5-(2-hydroxyethyl)-thiazole + CO2 + Reduced ferredoxin + H2O + 2 H+ + Ammonium + Pyruvate  (cytosol)
   Genes: k141_46_36

3. Thiaminase, EC 3.5.99.2
   H2O + Thiamin => 4-Amino-5-hydroxymethyl-2-methylpyrimidine + 4-Methyl-5-(2-hydroxyethyl)-thiazole + H+  (cytosol)

Genes: k141_46_35, k141_46_36

Subsystem: Thiamine metabolism